iCre1355_hetero (FarukEfe/McMasterU-iGEM-2025-Modelling): Porphyrin and chlorophyll metabolism
Organism: Chlamydomonas reinhardtii
58 reactions and 65 genes.

1. heme c ligase (mitochondria) (HEMELm), EC 4.4.1.17
   Apocytochrome c + Protoheme <=> Cytochrome c  (mitochondria)
   Genes: Cre12.g525700.t1.2 or Cre16.g690050.t1.2

2. chlorophyllase (CHLASE), EC 3.1.1.14
   Chlorophyll a + H2O => Chlorophyllide a + Phytol  (chloroplast)
   Genes: Cre12.g484750.t1.1 or Cre03.g148750.t1.2

3. chlorophyllide a demetalase (CHLDADMT)
   Chlorophyllide a <=> Pheophorbide a + Magnesium  (chloroplast)

4. Mg-protoporphyrin IX magnesium-lyase (MPML), EC 6.6.1.1
   ATP + Protoporphyrin IX + Magnesium + H2O => ADP + Phosphate + Magnesium protoporphyrin IX + H+  (chloroplast)
   Genes: Cre05.g242000.t1.2 and (Cre11.g477625.t1.1 or Cre07.g325500.t1.1) and (Cre06.g306300.t1.2 or Cre12.g510800.t1.2)

5. S-adenosyl-L-methionine:Mg-protoporphyrin IX methyltransferase (MPMT)
   S-Adenosyl-L-methionine + Magnesium protoporphyrin IX <=> S-Adenosyl-L-homocysteine + Magnesium protoporphyrin IX monomethyl ester + H+  (chloroplast)
   Genes: Cre12.g498550.t1.1

6. Mg-protoporphyrin IX monomethyl ester (oxidative) cyclase I (MPMECY1)
   Magnesium protoporphyrin IX monomethyl ester + NADPH + H+ + O2 => 13(1)-Hydroxy-magnesium-protoporphyrin IX 13-monomethyl ester + NADP+ + H2O  (chloroplast)
   Genes: Cre12.g510050.t1.2 or Cre07.g346050.t1.2 or Cre07.g346050.t2.1

7. Mg-protoporphyrin IX monomethyl ester (oxidative) cyclase II (MPMECY2), EC 1.14.13.81
   13(1)-Hydroxy-magnesium-protoporphyrin IX 13-monomethyl ester + NADPH + 2 H+ + O2 => 13(1)-Oxo-magnesium-protoporphyrin IX 13-monomethyl ester + NADP+ + 2 H2O  (chloroplast)
   Genes: Cre12.g510050.t1.2 or Cre07.g346050.t1.2 or Cre07.g346050.t2.1

8. Mg-protoporphyrin IX monomethyl ester (oxidative) cyclase III (MPMECY3)
   13(1)-Oxo-magnesium-protoporphyrin IX 13-monomethyl ester + NADPH + O2 => Divinylprotochlorophyllide a + NADP+ + 2 H2O  (chloroplast)
   Genes: Cre12.g510050.t1.2 or Cre07.g346050.t1.2 or Cre07.g346050.t2.1

9. divinylprotochlorophyllide vinyl-reductase (DVPCHLDR)
   Divinylprotochlorophyllide a + NADPH + H+ <=> Protochlorophyllide a + NADP+  (chloroplast)
   Genes: Cre01.g042800.t1.2

10. protochlorophyllide oxidoreductase (light-dependent, 450 nm) (PCHLD450OR)
   Protochlorophyllide a + NADPH + H+ + photon (417 to 472 nm, indigo/blue) => Chlorophyllide a + NADP+  (chloroplast)
   Genes: Cre01.g015350.t1.1

11. chlorophyllide a oxidase (CHLDAO)
   Chlorophyllide a + O2 <=> Chlorophyllide b + H2O  (chloroplast)
   Genes: Cre01.g043350.t1.2

12. 7(1)-hydroxychlorophyllide-a:NADP+ oxidoreductase (HCHLDAOR)
   Chlorophyllide b + NADPH + H+ => 7(1)-Hydroxychlorophyllide a + NADP+  (chloroplast)
   Genes: Cre12.g517700.t1.2 or Cre14.g608800.t1.2

13. divinyl chlorophyllide vinyl-reductase (DVCHLDR), EC 1.3.1.75
   Divinyl chlorophyllide a + NADPH + H+ <=> Chlorophyllide a + NADP+  (chloroplast)
   Genes: Cre01.g042800.t1.2

14. protochlorophyllide oxidoreductase (light-dependent, 648 nm) (PCHLD646OR)
   Protochlorophyllide a + NADPH + H+ + photon (608 to 666 nm, orange/red) => Chlorophyllide a + NADP+  (chloroplast)
   Genes: Cre01.g015350.t1.1

15. protochlorophyllide reductase (light-independent) (PCHLDR)
   Protochlorophyllide a + 2 ATP + 2 H2O + Reduced ferredoxin => Chlorophyllide a + 2 ADP + 2 Phosphate + Oxidized ferredoxin + 2 H+  (chloroplast)
   Genes: Cre03.g193950.t1.2 and chlB and chlL and chlN

16. divinylprotochlorophyllide oxidoreductase (light-dependent, 450 nm) (DVPCHLD450OR)
   Divinylprotochlorophyllide a + NADPH + H+ + photon (417 to 472 nm, indigo/blue) => Divinyl chlorophyllide a + NADP+  (chloroplast)
   Genes: Cre01.g015350.t1.1

17. divinylprotochlorophyllide oxidoreductase (light-dependent, 648 nm) (DVPCHLD646OR)
   Divinylprotochlorophyllide a + NADPH + H+ + photon (608 to 666 nm, orange/red) => Divinyl chlorophyllide a + NADP+  (chloroplast)
   Genes: Cre01.g015350.t1.1

18. pheophorbide demethoxycarbonylase (PHPHBDDMC)
   Pheophorbide a + 3 H+ <=> Pyropheophorbide a + methyl formate  (chloroplast)

19. Phytol kinase (PHYTOLK)
   Phytol + CTP => 2 H+ + Phytyl phosphate + CDP  (chloroplast)
   Genes: Cre09.g396250.t1.2 or Cre06.g262450.t1.1

20. chlorophyll a synthase (geranylgeranyl) (CHLASG), EC 2.5.1, 2.5.1.62
   Chlorophyllide a + Geranylgeranyl diphosphate => geranylgeranyl-Chlorophyllide a + Diphosphate + H+  (thylakoid Lumen)
   Genes: Cre06.g294750.t1.2

21. geranylgeranyl-chlorophyllide a reductase (GGCHLDAR), EC 1.3.1.83
   geranylgeranyl-Chlorophyllide a + 3 H+ + 3 NADPH => Chlorophyll a + 3 NADP+  (thylakoid Lumen)
   Genes: Cre01.g050950.t1.2

22. chlorophyll a demetalase (CHLADMT)
   Chlorophyll a + H+ <=> Pheophytin a + Magnesium  (thylakoid Lumen)
   Genes: PSBW

23. chlorophyll a epimerase (CHLAE)
   Chlorophyll a <=> Chlorophyll a'  (thylakoid Lumen)
   Genes: Cre10.g420350.t1.2 and Cre12.g486300.t1.2 and Cre12.g560950.t1.2 and Cre17.g724300.t1.2 and Cre02.g082500.t1.1 and Cre03.g165100.t1.2 and Cre09.g412100.t1.2 and Cre05.g238332.t1.1

24. chlorophyll a synthase (phytyl) (CHLASP), EC 2.5.1.62
   Chlorophyllide a + Phytyl diphosphate => Chlorophyll a + Diphosphate + H+  (thylakoid Lumen)
   Genes: Cre06.g294750.t1.2

25. chlorophyll b synthase (geranylgeranyl) (CHLBSG)
   Chlorophyllide b + Geranylgeranyl diphosphate => geranylgeranyl-Chlorophyllide b + Diphosphate + H+  (thylakoid Lumen)
   Genes: Cre06.g294750.t1.2

26. geranylgeranyl-chlorophyllide b reductase (GGCHLDBR)
   geranylgeranyl-Chlorophyllide b + 3 H+ + 3 NADPH => Chlorophyll b + 3 NADP+  (thylakoid Lumen)
   Genes: Cre01.g050950.t1.2

27. chlorophyll b synthase (phytyl) (CHLBSP), EC 2.5.1.62
   Chlorophyllide b + Phytyl diphosphate => Chlorophyll b + Diphosphate + H+  (thylakoid Lumen)
   Genes: Cre06.g294750.t1.2

28. heme o synthase (mitochondria) (HEMEOSm), EC 2.5.1.-
   trans,trans-Farnesyl diphosphate + H2O + Protoheme => Heme O + Diphosphate + H+  (mitochondria)
   Genes: Cre12.g516350.t1.2

29. heme a synthase (mitochondria) (HEMEASm), EC 1.3
   H2O + Heme O => 5 H+ + Heme A  (mitochondria)
   Genes: Cre02.g082700.t1.2

30. heme oxygenase (HOXG), EC 1.14.99.3
   3 H+ + 3 NADPH + 3 O2 + Protoheme => Biliverdin + Carbon monoxide + Fe2+ + 3 H2O + 3 NADP+  (cytosol)
   Genes: Cre11.g467753.t1.1

31. coproporphyrinogen I oxidase (CPP1O)
   Coproporphyrinogen I + NADP+ <=> Coproporphyrin I + NADPH + 5 H+  (chloroplast)

32. coproporphyrinogen III oxidase (CPP3O)
   Coproporphyrinogen III + 6 NADP+ <=> Coproporphyrin III + 6 NADPH  (chloroplast)

33. glutamate-1-semialdehyde aminotransferase (G1SAT), EC 5.4.3.8
   L-Glutamate 1-semialdehyde <=> 5-Amino-4-oxopentanoate + H+  (chloroplast)
   Genes: Cre03.g158000.t1.2

34. porphobilinogen synthase (PPBNGS), EC 4.2.1.24
   2 5-Amino-4-oxopentanoate + H+ => Porphobilinogen + 2 H2O  (chloroplast)
   Genes: Cre02.g091050.t1.2

35. porphobilinogen deaminase (PPBNGD), EC 2.5.1.61, 4.3.1.8
   4 Porphobilinogen + H2O <=> Hydroxymethylbilane + 4 Ammonium  (chloroplast)
   Genes: Cre16.g663900.t1.2 or Cre02.g113850.t1.1

36. uroporphyrinogen I synthase (UPP1S)
   Hydroxymethylbilane => Uroporphyrinogen I + H2O  (chloroplast)

37. uroporphyrinogen I reductase (UPP1R)
   Uroporphyrinogen I + NADPH <=> Uroporphyrin I + NADP+ + 7 H+  (chloroplast)

38. uroporphyrinogen decarboxylase (uroporphyrinogen I) (UPPDC2), EC 4.1.1.37
   Uroporphyrinogen I + 4 H+ => Coproporphyrinogen I + 4 CO2  (chloroplast)
   Genes: Cre11.g467700.t1.1 or Cre02.g073700.t1.2 or Cre02.g073700.t2.1 or Cre02.g076300.t1.1

39. uroporphyrinogen III synthase (UPP3S), EC 4.2.1.75
   Hydroxymethylbilane => Uroporphyrinogen III + H2O  (chloroplast)
   Genes: Cre09.g409100.t1.2

40. uroporphyrinogen III oxidase (UPP3O)
   Uroporphyrinogen III + NADP+ <=> Uroporphyrin III + 5 H+ + NADPH  (chloroplast)

41. uroporphyrinogen methyltransferase (UPP3MT), EC 2.1.1.107
   2 S-Adenosyl-L-methionine + Uroporphyrinogen III => 2 S-Adenosyl-L-homocysteine + dihydrosirohydrochlorin + 2 H+  (chloroplast)
   Genes: Cre09.g396401.t1.1 or Cre12.g538650.t1.1

42. precorrin 2 dehydrogenase (PC2D)
   dihydrosirohydrochlorin + NADP+ + H+ <=> Sirohydrochlorin + NADPH  (chloroplast)

43. sirohydrochlorin ferrochelatase (SHCHF), EC 4.99.1.4
   Fe2+ + Sirohydrochlorin => Siroheme  (chloroplast)
   Genes: Cre04.g214100.t1.2

44. uroporphyrinogen decarboxylase (uroporphyrinogen III) (UPPDC1), EC 4.1.1.37
   Uroporphyrinogen III + 4 H+ => Coproporphyrinogen III + 4 CO2  (chloroplast)
   Genes: Cre11.g467700.t1.1 or Cre02.g073700.t1.2 or Cre02.g073700.t2.1 or Cre02.g076300.t1.1

45. coproporphyrinogen III oxidase (O2 required) (CPPPGO), EC 1.3.3.3
   Coproporphyrinogen III + 2 O2 + 2 H+ => Protoporphyrinogen IX + 2 CO2 + 2 Hydrogen peroxide  (chloroplast)
   Genes: Cre02.g085450.t1.2 or Cre02.g092600.t1.2

46. protoporphyrinogen IX oxidase (PPPGO), EC 1.3.3.4
   Protoporphyrinogen IX + 3 O2 => Protoporphyrin IX + 3 Hydrogen peroxide  (chloroplast)
   Genes: Cre09.g396300.t1.2

47. ferrochelatase (FCLT), EC 4.99.1.1
   Protoporphyrin IX + Fe2+ => Protoheme  (chloroplast)
   Genes: Cre07.g339750.t1.2 or Cre07.g339750.t2.1

48. heme c ligase (chloroplast) (HEMELh), EC 4.4.1.17
   Apocytochrome c + Protoheme <=> Cytochrome c  (chloroplast)
   Genes: Cre12.g525700.t1.2 or Cre16.g690050.t1.2

49. heme oxygenase, chloroplast (HOXGh)
   3 H+ + 3 NADPH + 3 O2 + Protoheme => Biliverdin + Carbon monoxide + Fe2+ + 3 H2O + 3 NADP+  (chloroplast)
   Genes: Cre10.g423500.t1.2

50. biliverdin reductase (nad(p)h) (BILIRED), EC 1.3.1.24
   Biliverdin + NADPH + H+ => Bilirubin + NADP+  (chloroplast)
   Genes: Cre06.g300700.t1.1

51. (3Z)-phycocyanobilin:ferredoxin oxidoreductase (PCBOR)
   Biliverdin + 2 Reduced ferredoxin => (2R,3Z)-phycocyanobilin + 2 Oxidized ferredoxin  (chloroplast)
   Genes: Cre13.g587100.t1.2

52. ferroxidase (FERO), EC 1.16.3.1
   O2 + 4 Fe2+ + 4 H+ => 4 Fe3+ + 2 H2O  (chloroplast)
   Genes: Cre12.g531200.t1.1 or Cre09.g393150.t1.2

53. apoferritin Fe3-loading reaction (spontaneous) (APOFETNs)
   Apoferritin + Fe3+ => Transferrin[Fe(III)]2  (chloroplast)
   Genes: Cre13.g574500.t1.1 and Cre09.g387800.t1.2

54. transferrin[Fe(II)]2:NAD+ oxidoreductase (TFENFEOR), EC 1.16.1.2
   Transferrin[Fe(III)]2 + NADH + H+ <=> Transferrin[Fe(II)]2 + NAD+  (chloroplast)
   Genes: Cre04.g227400.t1.2

55. release of Fe(II) from transferrin (FE2TFENR)
   Transferrin[Fe(II)]2 => Apotransferrin + Fe2+  (chloroplast)
   Genes: Cre13.g574500.t1.1 and Cre09.g387800.t1.2

56. coproporphyrinogen-III:S-adenosyl-L-methionine oxidoreductase(decarboxylating) (CPPPGOR)
   Coproporphyrinogen III + 2 S-Adenosyl-L-methionine => Protoporphyrinogen IX + 2 CO2 + 2 L-Methionine + 2 5'-Deoxyadenosine  (chloroplast)
   Genes: Cre03.g171461.t1.1

57. glutamyl-tRNA reductase (GLUTRR), EC 1.2.1.70
   L-Glutamyl-tRNA(Glu) + NADPH + 2 H+ => L-Glutamate 1-semialdehyde + tRNA(Glu) + NADP+  (chloroplast)
   Genes: Cre07.g342150.t1.2

58. glutamyl-tRNA synthetase (GLUTRS), EC 6.1.1, 6.1.1.17, 6.1.1.24
   tRNA(Glu) + L-Glutamate + ATP => L-Glutamyl-tRNA(Glu) + Diphosphate + AMP + H+  (chloroplast)

Genes: PSBW, Cre10.g420350.t1.2, Cre12.g486300.t1.2, Cre12.g560950.t1.2, Cre17.g724300.t1.2, Cre02.g082500.t1.1, Cre03.g165100.t1.2, Cre09.g412100.t1.2, Cre05.g238332.t1.1, Cre01.g043350.t1.2, Cre01.g042800.t1.2, Cre03.g158000.t1.2, Cre12.g525700.t1.2, Cre16.g690050.t1.2, Cre12.g498550.t1.1, Cre16.g663900.t1.2, Cre02.g113850.t1.1, Cre04.g227400.t1.2, Cre13.g574500.t1.1, Cre09.g387800.t1.2, Cre06.g300700.t1.1, Cre12.g484750.t1.1, Cre03.g148750.t1.2, Cre06.g294750.t1.2, Cre02.g085450.t1.2, Cre02.g092600.t1.2, Cre01.g015350.t1.1, Cre07.g339750.t1.2, Cre07.g339750.t2.1, Cre12.g531200.t1.1, Cre09.g393150.t1.2, Cre01.g050950.t1.2, Cre07.g342150.t1.2, Cre02.g082700.t1.2, Cre12.g516350.t1.2, Cre11.g467753.t1.1, Cre12.g510050.t1.2, Cre07.g346050.t1.2, Cre07.g346050.t2.1, Cre05.g242000.t1.2, Cre11.g477625.t1.1, Cre07.g325500.t1.1, Cre06.g306300.t1.2, Cre12.g510800.t1.2, Cre03.g193950.t1.2, chlB, chlL, chlN, Cre02.g091050.t1.2, Cre09.g396300.t1.2, Cre04.g214100.t1.2, Cre09.g396401.t1.1, Cre12.g538650.t1.1, Cre09.g409100.t1.2, Cre11.g467700.t1.1, Cre02.g073700.t1.2, Cre02.g073700.t2.1, Cre02.g076300.t1.1, Cre12.g517700.t1.2, Cre14.g608800.t1.2, Cre03.g171461.t1.1, Cre09.g396250.t1.2, Cre06.g262450.t1.1, Cre10.g423500.t1.2, Cre13.g587100.t1.2